One subsystem of Path2Models BMID000000140289, a genome-scale metabolic model of Azoarcus sp. (strain BH72): 7 reactions and 20 genes.
The model assigns no subsystems; reactions are grouped by the KEGG pathway of their KEGG reaction, so a group may be only a fragment of its pathway. Arrows are two-way because the pipeline did not curate directions.

1. D-Glyceraldehyde:NAD+ oxidoreductase, EC 1.2.1.3
   H2O + D-glyceraldehyde + NAD(+) <=> 2 H(+) + NADH(2-) + D-glycerate  (intracellular)
   Genes: azo0215 or azo2119 or azo2852 or azo2939 or MetaCyc_GCO7_461_MONOMER or MetaCyc_GCO7_3097_MONOMER or MetaCyc_GCO7_3184_MONOMER or MetaCyc_GCO7_3299_MONOMER
   KEGG R01752

2. acyl-CoA:1-acyl-sn-glycerol-3-phosphate 2-O-acyltransferase, EC 2.3.1.51
   a 1,2-diacylglycerol-3-phosphate + CoA <=> 1-acyl-sn-glycerol 3-phosphate + acyl-CoA  (intracellular)
   Genes: azo0667 or azo0788 or azo0854 or MetaCyc_GCO7_913_MONOMER or MetaCyc_GCO7_1100_MONOMER
   KEGG R02241

3. acyl-CoA:sn-glycerol-3-phosphate 1-O-acyltransferase, EC 2.3.1.15
   CoA + 1-acyl-sn-glycerol 3-phosphate <=> acyl-CoA + sn-glycerol 3-phosphate(2-)  (intracellular)
   Genes: azo1622 or azo3223 or MetaCyc_GCO7_1868_MONOMER
   KEGG R00851

4. ATP:glycerol 3-phosphotransferase, EC 2.7.1.30
   H(+) + sn-glycerol 3-phosphate(2-) + ADP <=> ATP + alditol  (intracellular)
   Genes: azo2751 or MetaCyc_GCO7_2996_MONOMER
   KEGG R00847

5. sn-glycerol-3-phosphate phosphohydrolase, EC 3.1.3.21
   H2O + sn-glycerol 3-phosphate(2-) <=> alditol + phosphate  (intracellular)
   Genes: azo2751
   KEGG R00841

6. ATP:1,2-diacylglycerol 3-phosphotransferase, EC 2.7.1.107
   H(+) + a 1,2-diacylglycerol-3-phosphate + ADP <=> ATP + 1,2-diacyl-sn-glycerol  (intracellular)
   Genes: azo0859 or MetaCyc_GCO7_1105_MONOMER
   KEGG R02240

7. 1,2-diacyl-sn-glycerol 3-phosphate phosphohydrolase, EC 3.1.3.4, 3.1.3.81
   1,2-diacyl-sn-glycerol + phosphate <=> a 1,2-diacylglycerol-3-phosphate + H2O  (intracellular)
   Genes: azo0859
   KEGG R02239

Genes: azo0667, azo0788, azo0854, MetaCyc_GCO7_913_MONOMER, MetaCyc_GCO7_1100_MONOMER, azo1622, azo3223, MetaCyc_GCO7_1868_MONOMER, azo2751, MetaCyc_GCO7_2996_MONOMER, azo0215, azo2119, azo2852, azo2939, MetaCyc_GCO7_461_MONOMER, MetaCyc_GCO7_3097_MONOMER, MetaCyc_GCO7_3184_MONOMER, MetaCyc_GCO7_3299_MONOMER, azo0859, MetaCyc_GCO7_1105_MONOMER

Subsystem: Glycerolipid metabolism